One subsystem of Listeria_monocytogenes_SLCC_2378 (opencobra/cobratoolbox), a genome-scale metabolic model of Listeria monocytogenes: 16 reactions and 25 genes.

1. acetaldehyde dehydrogenase (acetylating), EC 1.2.1.10
   CoA + acetaldehyde + NAD+ <-> H+ + Acetyl-CoA + NADH  (cytosol)
   Genes: 879088.6.peg.1655

2. Acetyl-CoA:carbon-dioxide ligase (ADP-forming)
   Acetyl-CoA + Carboxybiotin-carboxyl-carrier protein -> Holocarboxylase (biotin covalent bound to Lys residue of apoC) + Malonyl-CoA  (cytosol)
   Genes: 879088.6.peg.1595 and 879088.6.peg.1594

3. Pyruvate-flavodoxin oxidoreductase (EC 1.2.7.-)
   CO2 + Acetyl-CoA + Reduced ferredoxin <-> H+ + CoA + pyruvate + Oxidized ferredoxin  (cytosol)
   Genes: 879088.6.peg.848

4. L-Lactate dehydrogenase, reversible
   2 Ferricytochrome c + (S)-lactate <-> 2 H+ + pyruvate + 2 Ferrocytochrome C  (cytosol)
   Genes: 879088.6.peg.1691 or 879088.6.peg.1556 or 879088.6.peg.225

5. pyruvate formate lyase, EC 2.3.1.54
   CoA + pyruvate -> Acetyl-CoA + Formate  (cytosol)
   Genes: (879088.6.peg.1427 or 879088.6.peg.1942) or 879088.6.peg.1428

6. phosphotransacetylase, EC 2.3.1.8
   Acetyl-CoA + phosphate <-> CoA + Acetyl phosphate  (cytosol)
   Genes: 879088.6.peg.2132

7. acetate kinase, EC 2.7.2.1, 2.7.2.15
   ATP + acetate <-> ADP + Acetyl phosphate  (cytosol)
   Genes: 879088.6.peg.1603

8. pyruvate oxidase
   H2O + pyruvate + Ubiquinone-8 -> CO2 + acetate + Ubiquinol-8  (cytosol)
   Genes: 879088.6.peg.760

9. alcohol dehydrogenase (glycerol), EC 1.1.1.21, 1.1.1.72
   H+ + NADH + D-Glyceraldehyde <-> NAD+ + Glycerol  (cytosol)
   Genes: 879088.6.peg.1655 or 879088.6.peg.1184 or 879088.6.peg.792

10. alcohol dehydrogenase (butanol), EC 1.1.1, 1.1.1.-
   NAD+ + butanol <-> H+ + NADH + Butanal  (cytosol)
   Genes: 879088.6.peg.584

11. Dihydroxyacetone phosphotransferase, EC 2.7.1.121
   Phosphoenolpyruvate + glycerone -> pyruvate + Dihydroxyacetone phosphate  (cytosol)
   Genes: (879088.6.peg.368 or 879088.6.peg.2710) or (879088.6.peg.2711 or 879088.6.peg.372) or (879088.6.peg.369 or 879088.6.peg.2709) or (879088.6.peg.2711 or 879088.6.peg.372)

12. methylglyoxal synthase, EC 4.2.3.3
   Dihydroxyacetone phosphate -> phosphate + methylglyoxal  (cytosol)
   Genes: 879088.6.peg.1931

13. lactoylglutathione lyase, EC 4.4.1.5
   Reduced glutathione + methylglyoxal -> (R)-S-lactoylglutathionate(1-)  (cytosol)
   Genes: 879088.6.peg.2199

14. hydroxyacylglutathione hydrolase, EC 3.1.2.6
   H2O + (R)-S-lactoylglutathionate(1-) -> H+ + Reduced glutathione + (R)-lactate  (cytosol)
   Genes: 879088.6.peg.2198

15. L-Lactate dehydrogenase (ubiquinone), EC 1.1.2.3
   Ubiquinone-8 + (S)-lactate -> pyruvate + Ubiquinol-8  (cytosol)
   Genes: 879088.6.peg.1691 or 879088.6.peg.1556 or 879088.6.peg.225

16. L-Lactate dehydrogenase (menaquinone), EC 1.1.2.3
   Menaquinone 8 + (S)-lactate -> pyruvate + Menaquinol 8  (cytosol)
   Genes: 879088.6.peg.1691 or 879088.6.peg.1556 or 879088.6.peg.225

Subsystem: Pyruvate metabolism